Pathway: Homologous recombination - Chlamydia trachomatis F/11-96
KEGG pathway ctch03440
Organism: Chlamydia trachomatis F/11-96 (Prokaryotes > Bacteria > Chlamydiota > Chlamydia)
Projected from a reference pathway through KEGG orthologs, so not all of it need apply to this organism.
Class: Genetic Information Processing > Replication and repair

Homologous recombination (HR) is essential for the accurate repair of DNA double-strand breaks (DSBs), potentially lethal lesions. HR takes place in the late S-G2 phase of the cell cycle and involves the generation of a single-stranded region of DNA, followed by strand invasion, formation of a Holliday junction, DNA synthesis using the intact strand as a template, branch migration and resolution. It is investigated that RecA/Rad51 family proteins play a central role. The breast cancer susceptibility protein Brca2 and the RecQ helicase BLM (Bloom syndrome mutated) are tumor suppressors that maintain genome integrity, at least in part, through HR.

Genes:
O173_02450: single-stranded DNA exonuclease [K07462; EC 3.1.-.-]
O173_00240: single-stranded DNA-binding protein [K03111]
O173_00410: recombinase RecF [K03629]
O173_02590: DNA repair protein RecO [K03584]
O173_01305: recombinase RecR [K06187]
O173_03580: recombinase RecA [K03553]
O173_02780: Holliday junction DNA helicase RuvA [K03550]
O173_00220: Holliday junction DNA helicase RuvB [K03551; EC 5.6.2.4]
O173_02785: Holliday junction resolvase [K01159; EC 3.1.21.10]
O173_03520: exodeoxyribonuclease V subunit beta [K03582; EC 3.1.11.5]
O173_03525: exodeoxyribonuclease V subunit gamma [K03583; EC 3.1.11.5]
O173_03595: exodeoxyribonuclease V subunit alpha [K03581; EC 3.1.11.5]
O173_00175: ATPase AAA [K03581; EC 3.1.11.5]
O173_03015: DNA polymerase III subunit alpha [K02337; EC 2.7.7.7]
O173_00415: DNA polymerase III subunit beta [K02338; EC 2.7.7.7]
O173_01820: DNA polymerase III subunit gamma/tau [K02343; EC 2.7.7.7]
O173_01015: DNA polymerase III subunit delta' [K02343; EC 2.7.7.7]
O173_00255: DNA polymerase III subunit delta [K02340; EC 2.7.7.7]
O173_01420: DNA polymerase III subunit epsilon [K02342; EC 2.7.7.7]
O173_02960: DNA polymerase III subunit epsilon [K02342; EC 2.7.7.7]
O173_04345: primosome assembly protein PriA [K04066; EC 5.6.2.4]
